One subsystem of AGORA2 Salmonella enterica subsp enterica serovar Enteritidis str 629164 26, a genome-scale metabolic model of Salmonella enterica subsp enterica serovar Enteritidis str 629164 26, version 2.01: 35 reactions and 36 genes.

- H2O + Salicin 6-phosphate -> 2-(Hydroxymethyl)phenol + D-Glucose 6-phosphate in the cytosol. 6-phospho-beta-glucosidase (EC 3.2.1.86), encoded by SEEE6426_RS43380.
- D-Glucose 6-phosphate <-> beta-D-glucose 6-phosphate in the cytosol. alpha-D-Glucose 6-phosphate ketol-isomerase (EC 5.3.1.9), encoded by SEEE6426_RS29075.
- beta-D-glucose 6-phosphate <-> D-Fructose 6-phosphate in the cytosol. beta-D-Glucose 6-phosphate ketol-isomerase (EC 5.3.1.9), encoded by SEEE6426_RS29075.
- ATP + D-Fructose 6-phosphate -> ADP + D-Fructose 1,6-bisphosphate + H+ in the cytosol. Phosphofructokinase (EC 2.7.1.11), encoded by 910416.3.1051_23.peg or 910416.3.3259_22.peg.
- D-Fructose 1,6-bisphosphate <-> Dihydroxyacetone phosphate + Glyceraldehyde 3-phosphate in the cytosol. Fructose-Bisphosphate Aldolase (EC 4.1.2.13), encoded by 910416.3.3068_4.peg or 910416.3.4301_5.peg.
- Dihydroxyacetone phosphate <-> Glyceraldehyde 3-phosphate in the cytosol. Triose-Phosphate Isomerase (EC 5.3.1.1), encoded by 910416.3.3239_45.peg.
- Glyceraldehyde 3-phosphate + NAD+ + phosphate <-> 3-Phospho-D-glyceroyl phosphate + H+ + NADH in the cytosol. Glyceraldehyde-3-Phosphate Dehydrogenase (EC 1.2.1.12, 1.2.1.59), no gene assigned.
- 3-Phospho-D-glyceroyl phosphate + H2O -> 3-Phospho-D-glycerate + H+ + phosphate in the cytosol. Acylphosphatase (EC 3.6.1.7), encoded by SEEE6426_RS35925.
- 3-Phospho-D-glycerate + ATP <-> 3-Phospho-D-glyceroyl phosphate + ADP in the cytosol. Phosphoglycerate Kinase (EC 2.7.2.3), encoded by 910416.3.4302_30.peg.
- Glyceraldehyde 3-phosphate + NADP+ + phosphate <-> 3-Phospho-D-glyceroyl phosphate + H+ + NADPH in the cytosol. D-Glyceraldehyde-3-phosphate:NADP+ oxidoreductase(phosphorylating) (EC 1.2.1.13, 1.2.1.59), encoded by 910416.3.1514_12.peg or 910416.3.2076_12.peg.
- D-Glycerate 2-phosphate <-> 3-Phospho-D-glycerate in the cytosol. Phosphoglycerate Mutase (EC 5.4.2.1, 5.4.2.11, 5.4.2.12), encoded by 910416.3.1583_33.peg or 910416.3.321_33.peg or 910416.3.3924_34.peg.
- D-Fructose 1,6-bisphosphate + H2O -> D-Fructose 6-phosphate + phosphate in the cytosol. Fructose-Bisphosphatase (EC 3.1.3.11), encoded by 910416.3.1404_8.peg or 910416.3.3235_10.peg.
- D-Glucose 6-phosphate <-> D-Fructose 6-phosphate in the cytosol. Glucose-6-Phosphate Isomerase (EC 5.3.1.9), encoded by 910416.3.1207_27.peg.
- D-Glucose 1-phosphate <-> D-Glucose 6-phosphate in the cytosol. Phosphoglucomutase (EC 5.4.2.2, 5.4.2.5, 5.4.2.8), encoded by SEEE6426_RS40965.
- H2O + Salicin 6-phosphate -> 2-(Hydroxymethyl)phenol + beta-D-glucose 6-phosphate in the cytosol. Salicin 6 phosphate glucohydrolase (EC 3.2.1.86), encoded by SEEE6426_RS43380.
- Arbutin 6-phosphate + H2O -> D-Glucose 6-phosphate + Hydroquinone in the cytosol. Arbutin 6-phosphate glucohydrolase (EC 3.2.1.86), encoded by SEEE6426_RS43380.
- Arbutin 6-phosphate + H2O -> beta-D-glucose 6-phosphate + Hydroquinone in the cytosol. Arbutin 6-phosphate glucohydrolase (EC 3.2.1.86), encoded by SEEE6426_RS43380.
- Ethanol + NAD+ <-> Acetaldehyde + H+ + NADH in the cytosol. alcohol dehydrogenase (ethanol) (EC 1.1.1.1, 1.1.1.71), encoded by SEEE6426_RS30255 or SEEE6426_RS34275 or SEEE6426_RS33275.
- Acetaldehyde + H2O + NAD+ -> Acetate + 2 H+ + NADH in the cytosol. Aldehyde Dehydrogenase (Acetaldehyde, NAD) (EC 1.2.1.3, 1.2.1.5), encoded by SEEE6426_RS43770.
- Acetate + ATP + CoA -> Acetyl-CoA + AMP + Diphosphate in the cytosol. Acetyl Coenzyme A Synthetase (EC 6.2.1.1), encoded by SEEE6426_RS29330.
- S-Acetyldihydrolipoamide + CoA <-> Acetyl-CoA + dihydrolipoamide in the cytosol. pyruvate dehydrogenase (dihydrolipoamide) reversible (EC 2.3.1.12), encoded by SEEE6426_RS32250.
- dihydrolipoamide + NAD+ -> H+ + lipoamide + NADH in the cytosol. pyruvate dehydrogenase (dihydrolipoamide dehydrogenase) (EC 1.8.1.4), encoded by SEEE6426_RS40335.
- Acetaldehyde + Thiamine diphosphate <-> Hydroxy ethyl Thiamin diphosphate in the cytosol. Thiamin diphosphate carboxylase, encoded by SEEE6426_RS24095.
- D-Glyceraldehyde + H2O + NAD+ -> D-glycerate + 2 H+ + NADH in the cytosol. aldehyde dehydrogenase D glyceraldehyde NAD, encoded by SEEE6426_RS43770.
- 6-Phospho-beta-D-glucosyl-(1,4)-D-glucose + H2O -> D-Glucose 6-phosphate + D-glucose in the cytosol. 6-phospho-beta-glucosidase (EC 3.2.1.86), encoded by SEEE6426_RS43380.
- beta D-glucose <-> D-glucose in the cytosol. aldose 1-epimerase (glucose), reversible (EC 5.1.3.3), encoded by SEEE6426_RS24925.
- ATP + D-glucose -> ADP + D-Glucose 6-phosphate + H+ in the cytosol. Hexokinase (D-Glucose:ATP) (EC 2.7.1.1, 2.7.1.2), encoded by SEEE6426_RS24105.
- D-Glycerate 2-phosphate <-> H2O + Phosphoenolpyruvate in the cytosol. Enolase (EC 4.2.1.11), encoded by 910416.3.4170_3.peg.
- ADP + H+ + Phosphoenolpyruvate -> ATP + Pyruvate in the cytosol. Pyruvate Kinase (EC 2.7.1.40), encoded by 910416.3.1105_36.peg or 910416.3.2520_36.peg.
- L-lactate + NAD+ <-> H+ + NADH + Pyruvate in the cytosol. L-Lactate Dehydrogenase (EC 1.1.1.27), encoded by SEEE6426_RS41650.
- ATP + H2O + Pyruvate -> AMP + 2 H+ + Phosphoenolpyruvate + phosphate in the cytosol. phosphoenolpyruvate synthase (EC 2.7.9.2), encoded by SEEE6426_RS28430.
- ATP + D-Fructose 1-phosphate -> ADP + D-Fructose 1,6-bisphosphate + H+ in the cytosol. fructose-1-phosphate kinase (EC 2.7.1.56), encoded by unknown gene and SEEE6426_RS38010.
- ATP + D-Glucose 1-phosphate + H+ -> ADP alpha-D-glucoside(2-) + Diphosphate in the cytosol. glucose-1-phosphate adenylyltransferase (EC 2.7.7.27), encoded by SEEE6426_RS26890 and unknown gene.
- ATP + beta D-glucose -> ADP + beta-D-glucose 6-phosphate + H+ in the cytosol. ATPD-glucose 6-phosphotransferase (EC 2.7.1.1), encoded by SEEE6426_RS24105.
- ATP + D-Tagatose 6-phosphate -> ADP + H+ + D-Tagatose 1,6-biphosphate in the cytosol. Phosphofructokinase (EC 2.7.1.11), encoded by (SEEE6426_RS38010 and unknown gene) or SEEE6426_RS38560.

Subsystem: Glycolysis/gluconeogenesis